metacyc:L-ornithine biosynthesis I in Pseudomonas putida KT2440
Subsystem of Pseudomonas putida KT2440 (brsynth/rptools), a genome-scale metabolic model of Pseudomonas putida KT2440. It holds 5 reactions and 6 genes.

1. R81D004DA, EC 1.2.1.38
   2-acetamido-5-oxopentanoate + NADP(+) + phosphate <=> H(+) + N-acetyl-L-gamma-glutamyl phosphate(3-) + NADPH  (cytoplasm)
   Genes: ARGC2_PSEPK

2. RA8F9802D, EC 2.6.1.11
   2-acetamido-5-oxopentanoate + L-glutamate <=> 2-oxoglutarate + N(2)-acetyl-L-ornithine  (cytoplasm)
   Genes: ARGD_PSEPK

3. RE11D7E70, EC 3.5.1.14, 3.5.1.16
   H2O + N(2)-acetyl-L-ornithine => acetate + L-ornithine  (cytoplasm)
   Genes: Q88CJ5_PSEPK

4. RC8DE5C28, EC 2.3.1.1
   acetyl-CoA + L-glutamate => H(+) + CoA + N-acetyl-L-glutamate(2-)  (cytoplasm)
   Genes: ARGA_PSEPK or ARGJ_PSEPK

5. RE6ED2E76, EC 2.7.2.8
   ATP + N-acetyl-L-glutamate(2-) => N-acetyl-L-gamma-glutamyl phosphate(3-) + ADP  (cytoplasm)
   Genes: ARGB_PSEPK

Genes: ARGC2_PSEPK, ARGD_PSEPK, ARGA_PSEPK, ARGJ_PSEPK, Q88CJ5_PSEPK, ARGB_PSEPK